Pathway: Sulfur cycle - Halobacillus amylolyticus
KEGG pathway hamy01320
Organism: Halobacillus amylolyticus (Prokaryotes > Bacteria > Bacilli > Halobacillus)
Genes are placed on KEGG's reference pathway by orthology. The organism may not use every step.
Class: Pathway map

Assimilatory sulfate reduction, sulfate => H2S (module M00176, complete in this genome)
1) Sulfate => Adenylyl sulfate. ATP + Sulfate <=> Diphosphate + Adenylyl sulfate (R00529, EC 2.7.7.4). Catalysed by sulfate adenylyltransferase: sat (MUO15_04585).
2) Adenylyl sulfate => 3'-Phosphoadenylyl sulfate. ATP + Adenylyl sulfate <=> ADP + 3'-Phosphoadenylyl sulfate (R00509, EC 2.7.1.25). Catalysed by adenylylsulfate kinase: cysC (MUO15_04575).
3) 3'-Phosphoadenylyl sulfate => Sulfite. Thioredoxin + 3'-Phosphoadenylyl sulfate <=> Thioredoxin disulfide + Sulfite + Adenosine 3',5'-bisphosphate (R02021, EC 1.8.4.8). Catalysed by phosphoadenosine phosphosulfate reductase: MUO15_04615.
4) Sulfite => Hydrogen sulfide. Hydrogen sulfide + 3 NADP+ + 3 H2O <=> Sulfite + 3 NADPH + 3 H+ (R00858, EC 1.8.1.2). Catalysed by sulfite reductase (NADPH) flavoprotein alpha-component: MUO15_04595; sulfite reductase (NADPH) hemoprotein beta-component: cysI (MUO15_04590).

Further reactions
* Hydrogen sulfide => L-Cysteine. O-Acetyl-L-serine + Hydrogen sulfide <=> L-Cysteine + Acetate (R00897, EC 2.5.1.47). Catalysed by cysteine synthase: cysK (MUO15_13565), cysK (MUO15_15925).

Modules complete in this genome
* Cysteine biosynthesis, serine => cysteine (M00021)
* Assimilatory sulfate reduction, sulfate => H2S (M00176)
